A KEGG organism pathway
Organism: Campylobacter coli CVM N29710 (Prokaryotes > Bacteria > Campylobacterota > Campylobacter)
Derived from the reference map by orthology, which does not show that the pathway is active here.

[Interactions and regulation (reference wiring, genes placed by orthology)]
  G157_02940 [luxS] is linked to R-THMF (relation type not given).

[Genes]
  G157_02940: S-ribosylhomocysteinase [K07173; EC 4.4.1.21]
  G157_06910: anthranilate synthase component I [K01657; EC 4.1.3.27]
  G157_05260: phospho-2-dehydro-3-deoxyheptonate aldolase [K01626; EC 2.5.1.54]
  G157_05200: ABC transporter substrate-binding protein [K02055]
  G157_05180: ABC transporter, permease protein [K02053]
  G157_05185: putative ABC transport system permease [K02054]
  G157_05175: ABC transporter ATP-binding protein [K02052]
  G157_03880: high affinity branched-chain amino acid ABC transporter, periplasmic amino acid-binding protein [K01999]
  G157_03885: high affinity branched-chain amino acid ABC transporter, periplasmic amino acid-binding protein [K01999]
  G157_03890: high affinity branched-chain amino acid ABC transporter, permease protein [K01997]
  G157_03895: high affinity branched-chain amino acid ABC transporter, permease protein [K01998]
  G157_03900: high affinity branched-chain amino acid ABC transporter, ATP-binding protein [K01995]
  G157_03905: high affinity branched-chain amino acid ABC transporter ATP-binding protein [K01996]
  G157_04630: zinc uptake regulation protein [K09823]
  ribA (G157_04010): GTP cyclohydrolase II [K01497; EC 3.5.4.25]
  G157_00695: Diaminohydroxyphosphoribosylaminopyrimidine deaminase / 5-amino-6-(5-phosphoribosylamino)uracil reductase [K11752; EC 3.5.4.26, 1.1.1.193]
  G157_06815: RND efflux system, outer membrane lipoprotein CmeC [K18139]
  G157_04555: membrane protein insertase [K03217]
  secE (G157_06280): preprotein translocase subunit SecE [K03073]
  secG (G157_07530): preprotein translocase subunit SecG [K03075]
  secY (G157_08295): preprotein translocase subunit SecY [K03076]
  yajC (G157_03460): preprotein translocase subunit YajC [K03210]
  G157_04480: preprotein translocase subunit SecA [K03070; EC 7.4.2.8]
  G157_02880: signal recognition particle-docking protein FtsY [K03110]
  G157_05295: signal recognition particle protein [K03106; EC 3.6.5.4]

[Compounds on the reference map, across all species]
Oxygen; Orthophosphate; Sulfate; Succinate semialdehyde; 4-Aminobutanoate; L-Noradrenaline; L-Adrenaline; L-Fucose; N-Butyryl-L-homoserine lactone; N-(3-Oxooctanoyl)homoserine lactone; N-Heptanoylhomoserine lactone; N-(3-Hydroxy-7-cis-tetradecenoyl)homoserine lactone; 2-Heptyl-3-hydroxy-quinolone; AI-2; 3',5'-Cyclic diGMP; CAI-1; N-Acyl-L-homoserine lactone; cis-11-Methyl-2-dodecenoic acid; 2-Heptyl-4(1H)-quinolone; N-(4-Coumaroyl)-L-homoserine lactone; (4S)-4-Hydroxy-5-phosphooxypentane-2,3-dione; N-(3-Hydroxybutanoyl)-L-homoserine lactone; N-Hexanoyl-L-homoserine lactone; N-(3-Oxohexanoyl)-L-homoserine lactone; N-Octanoyl-L-homoserine lactone; N-3-Hydroxyoctanoyl-L-homoserine lactone; N-3-Oxo-dodecanoyl-L-homoserine lactone; cis-2-Dodecenoic acid; AIP-1; CSP; CSP; Blp; SHP2; SHP3; cCF10; iCF10; cAD1; iAD1; ComX pheromone; PhrA pentapeptide; PhrC pentapeptide; PhrE pentapeptide; PhrF pentapeptide; PhrG pentapeptide; PhrH pentapeptide; PhrK pentapeptide; NprX peptide; PapR peptide; AIP-2; AIP-3; AIP-4; AgrD peptide; AgrD1 peptide; GBAP; R-THMF

This pathway is Quorum sensing - Campylobacter coli CVM N29710.
KEGG pathway ccc02024
Class: Cellular Processes > Cellular community - prokaryotes

Quorum sensing (QS) is a regulatory system that allows bacteria to share information about cell density and adjust gene expression accordingly. All QS bacteria produce and release chemical signal molecules called autoinducers (AIs) that increase in concentration as a function of cell density. The most commonly studied AIs belong to one of the following three categories: acylated homoserine lactones, also referred to as AI-1, used by Gram-negative bacteria; peptide signals, used by Gram-positive bacteria; and AI-2, used by both Gram-negative and Gram-positive bacteria. QS can be divided into at least 4 steps: production of AIs by the bacterial cell; release of AIs, either actively or passively, into the surrounding environment; recognition of AIs by specific receptors; and leading to changes in gene regulation once they exceed a threshold concentration. The processes controlled by QS include virulence, competence, conjugation, antibiotic production, motility, sporulation, and biofilm formation.

[Related pathways]
  Flagellar assembly
